filtered-Reactions.tbl (DriesClose/Validation-PaRMMoSaHN): (5Z)-dodecenoate biosynthesis II
Organism: an organism or community that the file does not name
37 reactions and 6 genes.

reaction | equation | compartment | EC | gene rule | PMID
rxn05322_c0: Butyryl-[acyl-carrier protein]:malonyl-CoA C-acyltransferase(decarboxylating, oxoacyl- and enoyl-reducing) | H+ + NADH + But-2-enoyl-[acyl-carrier protein] => NAD + Butyryl-ACP | cytosol | 2.3.1.86 | KMAKEL_15470 or KMAKEL_19540 | -
rxn05346_c0: butyryl-[acyl-carrier protein]:malonyl-[acyl-carrier-protein] C-acyltransferase (decarboxylating) | H+ + Butyryl-ACP + Malonyl-acyl-carrierprotein- => CO2 + 3-Oxohexanoyl-[acp] + ACP | cytosol | 2.3.1.179, 2.3.1.41 | KMAKEL_15470 or KMAKEL_15480 or KMAKEL_19540 or KMAKEL_19550 or KMAKEL_19555 | -
rxn05323_c0: Tetradecanoyl-[acyl-carrier protein]:malonyl-CoA C-acyltransferase(decarboxylating, oxoacyl- and enoyl-reducing) | H+ + NADH + (2E)-Tetradecenoyl-[acp] => NAD + Myristoyl-ACP | cytosol | 2.3.1.86 | KMAKEL_15470 or KMAKEL_19540 | -
rxn05344_c0: Tetradecanoyl-[acyl-carrier protein]:malonyl-[acyl-carrier-protein] C-acyltransferase (decarboxylating) | H+ + Myristoyl-ACP + Malonyl-acyl-carrierprotein- => CO2 + 3-oxohexadecanoyl-acp + ACP | cytosol | 2.3.1.179, 2.3.1.41 | KMAKEL_15470 or KMAKEL_15480 or KMAKEL_19540 or KMAKEL_19550 or KMAKEL_19555 | -
rxn05324_c0: Dodecanoyl-[acyl-carrier protein]:malonyl-CoA C-acyltransferase(decarboxylating, oxoacyl- and enoyl-reducing) | H+ + NADH + (2E)-Dodecenoyl-[acp] => NAD + Dodecanoyl-ACP | cytosol | 2.3.1.86 | KMAKEL_15470 or KMAKEL_19540 | -
rxn05345_c0: dodecanoyl-[acyl-carrier-protein]:malonyl-[acyl-carrier-protein] C-acyltransferase (decarboxylating) | H+ + Dodecanoyl-ACP + Malonyl-acyl-carrierprotein- => CO2 + 3-oxotetradecanoyl-acp + ACP | cytosol | 2.3.1.179, 2.3.1.41 | KMAKEL_15470 or KMAKEL_15480 or KMAKEL_19540 or KMAKEL_19550 or KMAKEL_19555 | -
rxn05325_c0: Octanoyl-[acyl-carrier protein]:malonyl-CoA C-acyltransferase(decarboxylating, oxoacyl- and enoyl-reducing) | H+ + NADH + (2E)-Octenoyl-[acp] => NAD + Octanoyl-ACP | cytosol | 2.3.1.86 | KMAKEL_15470 or KMAKEL_19540 | -
rxn05343_c0: Octanoyl-[acyl-carrier protein]:malonyl-[acyl-carrier-protein] C-acyltransferase (decarboxylating) | H+ + Octanoyl-ACP + Malonyl-acyl-carrierprotein- => CO2 + 3-oxodecanoyl-acp + ACP | cytosol | 2.3.1.179, 2.3.1.41 | KMAKEL_15470 or KMAKEL_15480 or KMAKEL_19540 or KMAKEL_19550 or KMAKEL_19555 | -
rxn05326_c0: Hexanoyl-[acyl-carrier protein]:malonyl-CoA C-acyltransferase(decarboxylating, oxoacyl- and enoyl-reducing) | H+ + NADH + (2E)-Hexenoyl-[acp] => NAD + Hexanoyl-ACP | cytosol | 2.3.1.86 | KMAKEL_15470 or KMAKEL_19540 | -
rxn05350_c0: hexanoyl-[acyl-carrier protein]:malonyl-[acyl-carrier-protein] C-acyltransferase (decarboxylating) | H+ + Hexanoyl-ACP + Malonyl-acyl-carrierprotein- => CO2 + 3-oxooctanoyl-acp + ACP | cytosol | 2.3.1.179, 2.3.1.41 | KMAKEL_15470 or KMAKEL_15480 or KMAKEL_19540 or KMAKEL_19550 or KMAKEL_19555 | -
rxn05327_c0: Decanoyl-[acyl-carrier protein]:malonyl-CoA C-acyltransferase(decarboxylating, oxoacyl- and enoyl-reducing) | H+ + NADH + (2E)-Decenoyl-[acp] => NAD + Decanoyl-ACP | cytosol | 2.3.1.86 | KMAKEL_15470 or KMAKEL_19540 | -
rxn05348_c0: Decanoyl-[acyl-carrier protein]:malonyl-[acyl-carrier-protein] C-acyltransferase (decarboxylating) | H+ + Decanoyl-ACP + Malonyl-acyl-carrierprotein- => CO2 + 3-oxododecanoyl-acp + ACP | cytosol | 2.3.1.179, 2.3.1.41 | KMAKEL_15470 or KMAKEL_15480 or KMAKEL_19540 or KMAKEL_19550 or KMAKEL_19555 | -
rxn05328_c0: Hexadecanoyl-[acyl-carrier protein]:malonyl-CoA C-acyltransferase(decarboxylating, oxoacyl- and enoyl-reducing) | H+ + NADH + (2E)-Hexadecenoyl-[acp] => NAD + hexadecanoyl-acp | cytosol | 2.3.1.86 | KMAKEL_15470 or KMAKEL_19540 | -
rxn05994_c0: acyl-[acyl-carrier-protein]:NAD+ oxidoreductase | H+ + NADH + trans-2,3-Dehydroacyl-[acyl-carrier protein] => NAD + Acyl-[acyl-carrier protein] | cytosol | 1.3.1.9 | - | -
rxn07579_c0: rxn07579 | H+ + NADH + (2E)-Octadecenoyl-[acp] => NAD + Stearoyl-[acyl-carrier protein] | cytosol | 1.3.1.9 | - | -
rxn07997_c0: 3-oxoacyl-[acyl-carrier-protein] synthase (n-C12:1) | H+ + Malonyl-acyl-carrierprotein- + cis-dec-3-enoyl-[acyl-carrier protein] => CO2 + ACP + 3-oxo-cis-dodec-5-enoyl-[acyl-carrier protein] | cytosol | 2.3.1.179, 2.3.1.41 | KMAKEL_15480 or KMAKEL_19550 or KMAKEL_19555 | -
rxn08386_c0: enoyl-[acyl-carrier-protein] reductase (NADH) (n-C12:1) | H+ + NADH + trans-3-cis-5-dodecenoyl-[acyl-carrier protein] <=> NAD + cis-dodec-5-enoyl-[acyl-carrier protein] | cytosol | 1.3.1.9 | - | -
rxn07998_c0: 3-oxoacyl-[acyl-carrier-protein] synthase (n-C14:1) | H+ + Malonyl-acyl-carrierprotein- + cis-dodec-5-enoyl-[acyl-carrier protein] => CO2 + ACP + 3-oxo-cis-myristol-7-eoyl-[acyl-carrier protein] | cytosol | 2.3.1.179, 2.3.1.41 | KMAKEL_15480 or KMAKEL_19550 or KMAKEL_19555 | -
rxn08390_c0: enoyl-[acyl-carrier-protein] reductase (NADH) (n-C14:1) | H+ + NADH + trans-3-cis-7-myristoleoyl-[acyl-carrier protein] <=> NAD + Tetradecenoyl-ACP | cytosol | 1.3.1.9 | - | -
rxn08000_c0: 3-oxoacyl-[acyl-carrier-protein] synthase (n-C16:1) | H+ + Malonyl-acyl-carrierprotein- + Tetradecenoyl-ACP => CO2 + ACP + 3-oxo-cis-palm-9-eoyl-[acyl-carrier protein] | cytosol | 2.3.1.179, 2.3.1.41 | KMAKEL_15480 or KMAKEL_19550 or KMAKEL_19555 | -
rxn08392_c0: trans hexadecenoyl-[acp] reductase | H+ + NADH + (2E)-Hexadecenoyl-[acp] => NAD + Palmitoyl-ACP | cytosol | 1.3.1.9 | - | -
rxn08001_c0: 3-oxoacyl-[acyl-carrier-protein] synthase (n-C18:0) | H+ + Malonyl-acyl-carrierprotein- + Palmitoyl-ACP => CO2 + ACP + 3-Oxooctadecanoyl-[acyl-carrier protein] | cytosol | 2.3.1.179, 2.3.1.41 | KMAKEL_15480 or KMAKEL_19550 or KMAKEL_19555 | -
rxn08394_c0: enoyl-[acyl-carrier-protein] reductase (NADH) (n-C16:1) | H+ + NADH + trans-3-cis-9-palmitoleoyl-[acyl-carrier protein] <=> NAD + Hexadecenoyl-ACP | cytosol | 1.3.1.9 | - | -
rxn08002_c0: 3-oxoacyl-[acyl-carrier-protein] synthase (n-C18:1) | H+ + Malonyl-acyl-carrierprotein- + Hexadecenoyl-ACP => CO2 + ACP + 3-oxo-cis-vacc-11-enoyl-[acyl-carrier protein] | cytosol | 2.3.1.179, 2.3.1.41 | KMAKEL_15480 or KMAKEL_19550 or KMAKEL_19555 | -
rxn08398_c0: enoyl-[acyl-carrier-protein] reductase (NADH) (n-C18:1) | H+ + NADH + trans-3-cis-11-vacceoyl-[acyl-carrier protein] <=> NAD + Octadecenoyl-ACP | cytosol | 1.3.1.9 | - | -
rxn09475_c0: acyl-CoA oxidase (octadecanoyl-CoA), peroxisomal | H+ + O2 + strcoa => H2O2 + (2E)-Octadecenoyl-CoA | cytosol | 1.3.3.6 | KMAKEL_15255 | -
rxn09476_c0: acyl-CoA oxidase (hexadecanoyl-CoA), peroxisomal | O2 + Palmitoyl-CoA => H2O2 + (2E)-Hexadecenoyl-CoA | cytosol | 1.3.3.6 | KMAKEL_15255 | -
rxn09477_c0: acyl-CoA oxidase | O2 + Myristoyl-CoA => H2O2 + (2E)-Tetradecenoyl-CoA | cytosol | 1.3.3.6 | KMAKEL_15255 | -
rxn09478_c0: acyl-CoA oxidase (dodecanoyl-CoA), peroxisomal | O2 + Lauroyl-CoA => H2O2 + (2E)-Dodecenoyl-CoA | cytosol | 1.3.3.6 | KMAKEL_15255 | -
rxn09479_c0: acyl-CoA oxidase (decanoyl-CoA), peroxisomal | O2 + Decanoyl-CoA => H2O2 + (2E)-Decenoyl-CoA | cytosol | 1.3.3.6 | KMAKEL_15255 | -
rxn13667_c0: b-ketoacyl synthetase (Iso-C14:0) | 12 H+ + 8 NADPH + 4 Malonyl-acyl-carrierprotein- + Iso-C6:0 ACP => 4 CO2 + 4 H2O + 8 NADP + 4 ACP + Iso-C14:0 ACP | cytosol | 2.3.1.179, 2.3.1.41 | KMAKEL_15480 or KMAKEL_19550 or KMAKEL_19555 | -
rxn13668_c0: b-ketoacyl synthetase (Iso-C15:0) | 12 H+ + 8 NADPH + 4 Malonyl-acyl-carrierprotein- + Iso-C7:0 ACP => 4 CO2 + 4 H2O + 8 NADP + 4 ACP + iso-C15:0 ACP | cytosol | 2.3.1.179, 2.3.1.41 | KMAKEL_15480 or KMAKEL_19550 or KMAKEL_19555 | -
rxn13669_c0: b-ketoacyl synthetase (C15:0) | 15 H+ + 10 NADPH + 5 Malonyl-acyl-carrierprotein- + Fatty Acid (n-C5:0 ACP) => 5 CO2 + 5 H2O + 10 NADP + 5 ACP + pentadecanoyl-ACP (n-C15:0ACP) | cytosol | 2.3.1.179, 2.3.1.41 | KMAKEL_15480 or KMAKEL_19550 or KMAKEL_19555 | -
rxn13671_c0: b-ketoacyl synthetase (Iso-C16:0) | 15 H+ + 10 NADPH + 5 Malonyl-acyl-carrierprotein- + Iso-C6:0 ACP => 5 CO2 + 5 H2O + 10 NADP + 5 ACP + Iso-C16:0 ACP | cytosol | 2.3.1.179, 2.3.1.41 | KMAKEL_15480 or KMAKEL_19550 or KMAKEL_19555 | -
rxn13673_c0: b-ketoacyl synthetase (C17:0) | 18 H+ + 12 NADPH + 6 Malonyl-acyl-carrierprotein- + Fatty Acid (n-C5:0 ACP) => 6 CO2 + 6 H2O + 12 NADP + 6 ACP + heptadecanoyl-ACP (n-C17:0ACP) | cytosol | 2.3.1.179, 2.3.1.41 | KMAKEL_15480 or KMAKEL_19550 or KMAKEL_19555 | -
rxn27984_c0: MALONYL-ACPDECARBOX-RXN | H+ + Malonyl-acyl-carrierprotein- => CO2 + Acetyl-ACP | cytosol | 2.3.1.179, 2.3.1.41 | KMAKEL_15480 or KMAKEL_19550 or KMAKEL_19555 | -
rxn05347_c0: Acyl-[acyl-carrier-protein]:malonyl-[acyl-carrier-protein] C-acyltransferase (decarboxylating) | H+ + Malonyl-acyl-carrierprotein- + Acetyl-ACP => CO2 + Acetoacetyl-ACP + ACP | cytosol | 2.3.1.179, 2.3.1.41 | KMAKEL_15470 or KMAKEL_15480 or KMAKEL_19540 or KMAKEL_19550 or KMAKEL_19555 | -